Pyruvate metabolism in [Clostridium] sp. 2789STDY5834874 & sp. 2789STDY5608885 (metagenomic species pangenome msp_0473c)
Subsystem of Gut microbiome atlas model msp_0473c, a genome-scale metabolic model of [Clostridium] sp. 2789STDY5834874 & sp. 2789STDY5608885 (metagenomic species pangenome msp_0473c). It holds 8 reactions.
The model file names no subsystems; reactions are grouped by the subsystem or pathway that their identifiers have in BiGG, VMH, KEGG or MetaCyc, so a group may be only a fragment of its pathway.

- PPi + AMP + Phosphoenolpyruvate -> ATP + Phosphate + Pyruvate + H+ in the cytosol. ATP:pyruvate,orthophosphate phosphotransferase (EC 2.7.9.1), no gene assigned.
- CoA + Pyruvate -> Acetyl-CoA + Formate in the cytosol. Acetyl-CoA:formate C-acetyltransferase (EC 2.3.1.54), no gene assigned.
- NAD + L-Malate <-> NADH + CO2 + Pyruvate in the cytosol. (S)-Malate:NADP+ oxidoreductase(oxaloacetate-decarboxylating) (EC 1.1.1.38, 1.1.1.39, 1.1.1.40, 4.1.1.3), no gene assigned.
- NADP + L-Malate <-> NADPH + CO2 + Pyruvate in the cytosol. (S)-Malate:NADP+ oxidoreductase(oxaloacetate-decarboxylating) (EC 1.1.1.38, 1.1.1.39, 1.1.1.40, 4.1.1.3), no gene assigned.
- NADH + Pyruvate + H+ -> NAD + D-Lactate in the cytosol. (R)-Lactate:NAD+ oxidoreductase (EC 1.1.1.28), no gene assigned.
- Oxaloacetate + H+ -> CO2 + Pyruvate in the cytosol. Oxaloacetate carboxy-lyase (EC 4.1.1.3), no gene assigned.
- Phosphoenolpyruvate + NDP -> Pyruvate + NTP in the cytosol. NTP:pyruvate O2-phosphotransferase (EC 2.7.1.40), no gene assigned.
- (R)-S-Lactoylglutathione -> GSH + 2-Oxopropanal in the cytosol. (R)-S-Lactoylglutathione methylglyoxal-lyase (isomerizing) (EC 4.4.1.5), no gene assigned.